Alcanivorax-pacificus (paromita98/RECONSTRUCTION-OF-GENOME-SCALE-METABOLIC-MODEL): ubiquinol-6 biosynthesis from 4-hydroxybenzoate (eukaryotic)
Organism: Isoalcanivorax pacificus
13 reactions and 4 genes.

1. S-adenosyl-L-methionine:3-hexaprenyl-4,5-dihydroxylate O-methyltransferase (rxn03224_c0), EC 2.1.1.114
   S-Adenosyl-L-methionine + 3-Hexaprenyl-4,5-dihydroxybenzoate <-> H+ + S-Adenosyl-homocysteine + 3-Hexaprenyl-4-hydroxy-5-methoxybenzoate  (cytosol)
   Genes: NZ_CP004387_1_2389767_2390468
   KEGG R04711; MetaNetX MNXR94862

2. S-adenosyl-L-methionine:2-nonaprenyl-3-methyl-5-hydroxy-6-methoxy-1,4-benzoquinone 3-O-methyltransferase (rxn05003_c0), EC 2.1.1.64
   S-Adenosyl-L-methionine + 3-Demethylubiquinone-9 <-> S-Adenosyl-homocysteine + Ubiquinone-9  (cytosol)
   Genes: NZ_CP004387_1_2389782_2390456
   KEGG R07235; MetaNetX MNXR110921

3. 5-demethylubiquinone-8 methyltransferase (rxn08353_c0), EC 2.1.1.64
   S-Adenosyl-L-methionine + 2-Octaprenyl-3-methyl-5-hydroxy-6-methoxy-1,4-benzoquinol <-> H+ + S-Adenosyl-homocysteine + Ubiquinol-8  (cytosol)
   Genes: NZ_CP004387_1_2389782_2390456
   MetaNetX MNXR97527

4. 3-demethylubiquinone-9 3-o-methyltransferase (rxn11946_c0), EC 2.1.1.64
   S-Adenosyl-L-methionine + 2-Octaprenyl-3-methyl-5-hydroxy-6-methoxy-1,4-benzoquinone <-> H+ + S-Adenosyl-homocysteine + Ubiquinone-8  (cytosol)
   Genes: NZ_CP004387_1_2389782_2390456
   KEGG R05614; MetaNetX MNXR109714

5. S-adenosyl-L-methionine:2-hexaprenyl-3-methyl-5-hydroxy-6-methoxy-1,4-benzoquinone 3-O-methyltransferase (rxn13186_c0), EC 2.1.1.114
   S-Adenosyl-L-methionine + 2-Hexaprenyl-3-methyl-5-hydroxy-6-methoxy-1,4-benzoquinone <-> S-Adenosyl-homocysteine + Ubiquinone-6  (cytosol)
   Genes: NZ_CP004387_1_2389767_2390468
   KEGG R02175; MetaNetX MNXR107349

6. S-adenosyl-L-methionine:3-Polyprenyl-4,5-dihydroxylate5-O-methyltransferase (rxn14042_c0), EC 2.1.1.114
   S-Adenosyl-L-methionine + 3-Polyprenyl-4,5-dihydroxybenzoate <-> H+ + S-Adenosyl-homocysteine + 3-Polyprenyl-4-hydroxy-5-methoxybenzoate  (cytosol)
   Genes: NZ_CP004387_1_2389767_2390468

7. R08781 (rxn15785_c0), EC 2.1.1.64
   S-Adenosyl-L-methionine + 2-Polyprenyl-3-methyl-5-hydroxy-6-methoxy-1,4-benzoquinone <-> H+ + S-Adenosyl-homocysteine + Q  (cytosol)
   Genes: NZ_CP004387_1_2389782_2390456

8. rxn03391 (rxn03391_c0), EC 2.1.1.201
   S-Adenosyl-L-methionine + 2-Hexaprenyl-6-methoxy-1,4-benzoquinone -> H+ + S-Adenosyl-homocysteine + 2-Hexaprenyl-3-methyl-6-methoxy-1,4-benzoquinone  (cytosol)
   Genes: NZ_CP004387_1_336376_335642
   KEGG R04983; MetaNetX MNXR109269

9. rxn03397_c0, EC 2.1.1.201
   S-Adenosyl-L-methionine + 2-Octaprenyl-6-methoxy-1,4-benzoquinone -> H+ + S-Adenosyl-homocysteine + 2-Octaprenyl-3-methyl-6-methoxy-1,4-benzoquinone  (cytosol)
   Genes: NZ_CP004387_1_336376_335642
   KEGG R04990; MetaNetX MNXR105158

10. rxn03894 (rxn03894_c0), EC 2.5.1.39
   4-Hydroxybenzoate + all-trans-Hexaprenyl diphosphate -> PPi + H+ + 3-Hexaprenyl-4-hydroxybenzoate  (cytosol)
   Genes: NZ_CP004387_1_3955383_3956204
   KEGG R05616; MetaNetX MNXR100569

11. solanesyl-diphosphate:4-hydroxybenzoate nonaprenyltransferase (rxn05034_c0), EC 2.5.1.39
   4-Hydroxybenzoate + Solanesyl diphosphate -> PPi + H+ + Nonaprenyl-4-hydroxybenzoate  (cytosol)
   Genes: NZ_CP004387_1_3955383_3956204
   KEGG R07273; MetaNetX MNXR110956

12. 2-Octaprenyl-6-methoxy-benzoquinol methylase (rxn09039_c0), EC 2.1.1.201
   S-Adenosyl-L-methionine + 2-Octaprenyl-6-methoxy-1,4-benzoquinol -> H+ + S-Adenosyl-homocysteine + 2-Octaprenyl3-methyl-6-methoxy- 1,4-benzoquinol  (cytosol)
   Genes: NZ_CP004387_1_336376_335642

13. R08774 (rxn15783_c0), EC 2.1.1.201
   S-Adenosyl-L-methionine + 2-Polyprenyl-6-methoxy-1,4-benzoquinone -> H+ + S-Adenosyl-homocysteine + 2-Polyprenyl-3-methyl-6-methoxy-1,4-benzoquinone  (cytosol)
   Genes: NZ_CP004387_1_336376_335642

Genes: NZ_CP004387_1_2389767_2390468, NZ_CP004387_1_336376_335642, NZ_CP004387_1_3955383_3956204, NZ_CP004387_1_2389782_2390456